One subsystem of Path2Models BMID000000140543, a genome-scale metabolic model of Methanobrevibacter smithii (strain PS / ATCC 35061 / DSM 861): 19 reactions and 40 genes.
The model assigns no subsystems; reactions are grouped by the KEGG pathway of their KEGG reaction, so a group may be only a fragment of its pathway. Arrows are two-way because the pipeline did not curate directions.

1. 5-phosphoribosylamine:diphosphate phospho-alpha-D-ribosyltransferase (glutamate-amidating), EC 2.4.2.14
   H2O + L-glutamine zwitterion + 5-phosphoribosyl diphosphate <-> diphosphate(3-) + 5-phosphonato-D-ribosylaminium(1-) + L-glutamate  (intracellular)
   Genes: purF [Msm_1704] or MetaCyc_GHWZ_1746_MONOMER

2. hydrogen-carbonate:L-glutamine amido-ligase (ADP-forming, carbamate-phosphorylating), EC 6.3.5.5
   H2O + 2 ATP + L-glutamine zwitterion + bicarbonate <-> 2 H(+) + carbamoyl phosphate(2-) + 2 ADP + L-glutamate + phosphate  (intracellular)
   Genes: carB [Msm_0488] or carA [Msm_0489] or MetaCyc_GHWZ_494_MONOMER or MetaCyc_GHWZ_495_MONOMER

3. carbamoyl-phosphate:L-aspartate carbamoyltransferase, EC 2.1.3.2
   H(+) + N-carbamoyl-L-aspartate(2-) + phosphate <-> carbamoyl phosphate(2-) + L-aspartate(1-)  (intracellular)
   Genes: pyrI [Msm_0862] or pyrB [Msm_1263] or MetaCyc_GHWZ_880_MONOMER or MetaCyc_GHWZ_1299_MONOMER

4. IMP:L-aspartate ligase (GDP-forming), EC 6.3.4.4
   H(+) + IMP(2-) + L-aspartate(1-) + GTP <-> 2 H(+) + GDP(2-) + N(6)-(1,2-dicarboxylatoethyl)-AMP(4-) + phosphate  (intracellular)
   Genes: MSM_RS07380 [Msm_1468] or MetaCyc_GHWZ_1506_MONOMER

5. N6-(1,2-dicarboxyethyl)AMP AMP-lyase (fumarate-forming), EC 4.3.2.2
   AMP + fumarate(2-) <-> N(6)-(1,2-dicarboxylatoethyl)-AMP(4-)  (intracellular)
   Genes: purB [Msm_1151] or MetaCyc_GHWZ_1185_MONOMER

6. L-aspartate:L-glutamine amido-ligase (AMP-forming), EC 6.3.5.4
   H2O + ATP + L-glutamine zwitterion + L-aspartate(1-) <-> H(+) + diphosphate(3-) + AMP + L-asparagine zwitterion + L-glutamate  (intracellular)
   Genes: MSM_RS00785 [Msm_0160] or MetaCyc_GHWZ_161_MONOMER

7. L-aspartate:ammonia ligase (AMP-forming), EC 6.3.1.1, 6.3.5.4
   H(+) + diphosphate(3-) + AMP + L-asparagine zwitterion <-> NH4(+) + ATP + L-aspartate(1-)  (intracellular)
   Genes: MSM_RS00785 [Msm_0160] or MetaCyc_GHWZ_161_MONOMER

8. L-Aspartate:2-oxoglutarate aminotransferase, EC 2.6.1.1
   oxaloacetate + L-glutamate <-> 2-oxoglutarate + L-aspartate(1-)  (intracellular)
   Genes: MSM_RS03930 [Msm_0788] or MetaCyc_GHWZ_690_MONOMER or MetaCyc_GHWZ_1551_MONOMER or MetaCyc_GHWZ_621_MONOMER or MetaCyc_GHWZ_802_MONOMER or MetaCyc_GHWZ_1493_MONOMER

9. L-Glutamate:NADP+ oxidoreductase (deaminating), EC 1.4.1.13, 1.4.1.2, 1.4.1.3, 1.4.1.4
   H2O + NADP(+) + L-glutamate <-> H(+) + NH4(+) + 2-oxoglutarate + NADPH  (intracellular)
   Genes: gdhA [Msm_0888] or MSM_RS03930 [Msm_0788] or MetaCyc_GHWZ_374_MONOMER or MetaCyc_GHWZ_375_MONOMER or MetaCyc_GHWZ_27_MONOMER or MetaCyc_GHWZ_373_MONOMER or MetaCyc_GHWZ_906_MONOMER

10. L-glutamate:NAD+ oxidoreductase (deaminating), EC 1.4.1.2, 1.4.1.3, 1.4.1.4
   H2O + NAD(+) + L-glutamate <-> H(+) + NADH(2-) + NH4(+) + 2-oxoglutarate  (intracellular)
   Genes: gdhA [Msm_0888] or MSM_RS03930 [Msm_0788]

11. L-glutamate:NAD+ oxidoreductase (transaminating), EC 1.4.1.14
   H(+) + NADH(2-) + 2-oxoglutarate + L-glutamine zwitterion <-> NAD(+) + 2 L-glutamate  (intracellular)
   Genes: MSM_RS03930 [Msm_0788] or gdhA [Msm_0888] or MSM_RS00785 [Msm_0160] or MetaCyc_GHWZ_374_MONOMER or MetaCyc_GHWZ_375_MONOMER

12. L-Glutamate:ammonia ligase (ADP-forming), EC 6.3.1.2
   H(+) + L-glutamine zwitterion + ADP + phosphate <-> NH4(+) + ATP + L-glutamate  (intracellular)
   Genes: glnA [Msm_1418] or MetaCyc_GHWZ_1455_MONOMER

13. L-glutamine:D-fructose-6-phosphate isomerase (deaminating), EC 2.6.1.16
   L-glutamine zwitterion + beta-D-fructofuranose 6-phosphate(2-) <-> 2-ammonio-2-deoxy-D-glucopyranose 6-phosphate(1-) + L-glutamate  (intracellular)
   Genes: MSM_RS04360 [Msm_0872] or glmS [Msm_1551] or MSM_RS05460 [Msm_1087] or MetaCyc_GHWZ_890_MONOMER or MetaCyc_GHWZ_1589_MONOMER

14. L-Glutamine amidohydrolase, EC 1.4.1.13, 1.4.7.1, 3.5.1.2, 3.5.1.38, 4.3.3.6, 6.3.5.4, 6.3.5.5
   H2O + L-glutamine zwitterion <-> NH4(+) + L-glutamate  (intracellular)
   Genes: glnA [Msm_1418] or MetaCyc_GHWZ_374_MONOMER or MetaCyc_GHWZ_375_MONOMER or MetaCyc_GHWZ_27_MONOMER or MetaCyc_GHWZ_161_MONOMER or MetaCyc_GHWZ_373_MONOMER or MetaCyc_GHWZ_494_MONOMER or MetaCyc_GHWZ_495_MONOMER

15. L-Glutamate:NADP+ oxidoreductase (transaminating), EC 1.4.1.13
   H(+) + 2-oxoglutarate + L-glutamine zwitterion + NADPH <-> NADP(+) + 2 L-glutamate  (intracellular)
   Genes: MSM_RS03930 [Msm_0788] or gdhA [Msm_0888] or MSM_RS00785 [Msm_0160] or MetaCyc_GHWZ_374_MONOMER or MetaCyc_GHWZ_375_MONOMER or MetaCyc_GHWZ_27_MONOMER or MetaCyc_GHWZ_373_MONOMER

16. L-Alanine:2-oxoglutarate aminotransferase, EC 2.6.1.2
   pyruvate + L-glutamate <-> 2-oxoglutarate + L-alanine zwitterion  (intracellular)
   Genes: MSM_RS03930 [Msm_0788]

17. L-Asparagine amidohydrolase, EC 3.5.1.1, 3.5.1.38, 3.5.5.4
   NH4(+) + L-aspartate(1-) <-> L-asparagine zwitterion + H2O  (intracellular)
   Genes: MSM_RS00785 [Msm_0160] or MetaCyc_GHWZ_336_MONOMER

18. L-Citrulline:L-aspartate ligase (AMP-forming), EC 6.3.4.5
   H(+) + diphosphate(3-) + AMP + (N(omega)-L-arginino)succinate(1-) <-> L-citrulline zwitterion + ATP + L-aspartate(1-)  (intracellular)
   Genes: MSM_RS05445 [Msm_1084] or MetaCyc_GHWZ_1109_MONOMER

19. 2-(Nomega-L-arginino)succinate arginine-lyase (fumarate-forming), EC 4.3.2.1
   L-argininium(1+) + fumarate(2-) <-> (N(omega)-L-arginino)succinate(1-)  (intracellular)
   Genes: argH [Msm_0192] or MetaCyc_GHWZ_193_MONOMER

Genes: purF, MetaCyc_GHWZ_1746_MONOMER, purB, MetaCyc_GHWZ_1185_MONOMER, MSM_RS07380, MetaCyc_GHWZ_1506_MONOMER, carB, carA, MetaCyc_GHWZ_494_MONOMER, MetaCyc_GHWZ_495_MONOMER, pyrI, pyrB, MetaCyc_GHWZ_880_MONOMER, MetaCyc_GHWZ_1299_MONOMER, MSM_RS00785, MetaCyc_GHWZ_161_MONOMER, MSM_RS03930, MetaCyc_GHWZ_690_MONOMER, MetaCyc_GHWZ_1551_MONOMER, MetaCyc_GHWZ_621_MONOMER, MetaCyc_GHWZ_802_MONOMER, MetaCyc_GHWZ_1493_MONOMER, MSM_RS05445, MetaCyc_GHWZ_1109_MONOMER, argH, MetaCyc_GHWZ_193_MONOMER, gdhA, MetaCyc_GHWZ_374_MONOMER, MetaCyc_GHWZ_375_MONOMER, MetaCyc_GHWZ_27_MONOMER, MetaCyc_GHWZ_373_MONOMER, MetaCyc_GHWZ_906_MONOMER, glnA, MetaCyc_GHWZ_1455_MONOMER, MSM_RS04360, glmS, MSM_RS05460, MetaCyc_GHWZ_890_MONOMER, MetaCyc_GHWZ_1589_MONOMER, MetaCyc_GHWZ_336_MONOMER

Subsystem: Alanine, aspartate and glutamate metabolism